Ubiquinone and other terpenoid-quinone biosynthesis in Escherichia coli 07798
Subsystem of AGORA2 Escherichia coli 07798, a genome-scale metabolic model of Escherichia coli 07798, version 2.01. It holds 28 reactions and 17 genes.

1. oxidoreductase (2OMMBOX), EC 1.14.13.-
   2-Octaprenyl-3-methyl-6-methoxy-1,4-benzoquinone + NADPH + O2 -> H2O + NADP+ + 2-Octaprenyl-3-methyl-5-hydroxy-6-methoxy-1,4-benzoquinone  (cytosol)
   Genes: 1005566.3.742_16.peg

2. 3-demethylubiquinone-9 3-o-methyltransferase (DMQMT2), EC 2.1.1.64
   S-Adenosyl-L-methionine + 2-Octaprenyl-3-methyl-5-hydroxy-6-methoxy-1,4-benzoquinone <-> S-Adenosyl-L-homocysteine + Ubiquinone-8  (cytosol)
   Genes: 1005566.3.2743_11.peg or 1005566.3.2743_11.peg

3. S-adenosylmethione,2-demthylmenaquinone methyltransferase (menaquinone 7) (AMMQT72)
   S-Adenosyl-L-homocysteine + Menaquinol 7 + NADP+ -> 2-Demethylmenaquinone 7 + S-Adenosyl-L-methionine + NADPH  (cytosol)

4. 1,4-dihydroxy-2-naphthoate polyprenyltransferase (DHNAOT7), EC 2.5.1.74
   2-Demethylmenaquinone 7 + CO2 + NADH + Diphosphate -> 1,4-Dihydroxy-2-naphthoate + all-trans-Heptaprenyl diphosphate + NAD+  (cytosol)

5. 1,4-dihydroxy-2-naphthoate octaprenyltransferase (DHNAOT)
   1,4-Dihydroxy-2-naphthoate + all-trans-Octaprenyl diphosphate -> 2-Demethylmenaquinone 8 + CO2 + H+ + Diphosphate  (cytosol)
   Genes: 1005566.3.4457.peg

6. S-adenosylmethione:2-demthylmenaquinone methyltransferase (menaquinone 8) (AMMQT8r)
   2-Demethylmenaquinone 8 + S-Adenosyl-L-methionine <-> S-Adenosyl-L-homocysteine + H+ + Menaquinone 8  (cytosol)
   Genes: 1005566.3.4360.peg

7. 1,4-dihydroxy-2-naphthoate octaprenyltransferase (DHNAOT4), EC 2.5.1.74
   1,4-Dihydroxy-2-naphthoate + H+ + all-trans-Octaprenyl diphosphate -> 2-Demethylmenaquinol 8 + CO2 + Diphosphate  (cytosol)

8. S-adenosylmethione:2-demthylmenaquinole methyltransferase (menaquinone 8) (AMMQLT8), EC 2.1.1.163
   2-Demethylmenaquinol 8 + S-Adenosyl-L-methionine -> S-Adenosyl-L-homocysteine + H+ + Menaquinol 8  (cytosol)

9. 3-Dimethylubiquinonol 3-methyltransferase (DMQMT), EC 2.1.1.64
   2-Octaprenyl-3-methyl-5-hydroxy-6-methoxy-1,4-benzoquinol + S-Adenosyl-L-methionine -> S-Adenosyl-L-homocysteine + H+ + Ubiquinol-8  (cytosol)

10. 2-octaprenyl-6-hydroxyphenol methylase (OHPHM), EC 2.1.1.222, 2.1.1.64
   2-Octaprenyl-6-hydroxyphenol + S-Adenosyl-L-methionine -> 2-Octaprenyl-6-methoxyphenol + S-Adenosyl-L-homocysteine + H+  (cytosol)
   Genes: 1005566.3.2743_11.peg or 1005566.3.2743_11.peg

11. 2-octaprenyl-6-methoxyphenol hydroxylase (2OMPHH), EC 1.14.13.-
   2-Octaprenyl-6-methoxyphenol + O2 -> 2-Octaprenyl-6-methoxy-1,4-benzoquinone + H2O  (cytosol)
   Genes: 1005566.3.3369.peg

12. 2-octaprenyl-6-methoxyphenol hydroxylase (anaerobic) (OMPHHX3), EC 1.14.13.-
   2-Octaprenyl-6-methoxyphenol + 2 ATP + 3 H2O + NAD+ -> 2-Octaprenyl-6-methoxy-1,4-benzoquinol + 2 ADP + 3 H+ + NADH + 2 phosphate  (cytosol)

13. 2-Octaprenyl-6-methoxy-benzoquinol methylase (OMBZLM), EC 2.1.1.201
   2-Octaprenyl-6-methoxy-1,4-benzoquinol + S-Adenosyl-L-methionine -> 2-Octaprenyl-3-methyl-6-methoxy- 1,4-benzoquinol + S-Adenosyl-L-homocysteine + H+  (cytosol)

14. 2-Octaprenyl-3-methyl-6-methoxy-1,4-benzoquinol hydroxylase (anaerobic) (OMMBLHX3), EC 1.14.13.-
   2-Octaprenyl-3-methyl-6-methoxy- 1,4-benzoquinol + 2 ATP + 3 H2O + NAD+ -> 2-Octaprenyl-3-methyl-5-hydroxy-6-methoxy-1,4-benzoquinol + 2 ADP + 3 H+ + NADH + 2 phosphate  (cytosol)

15. Chorismate pyruvate lyase (CHRPL), EC 4.1.3.40
   chorismate -> 4-hydroxybenzoate + Pyruvate  (cytosol)
   Genes: 1005566.3.4572_1.peg

16. Hydroxybenzoate octaprenyltransferase (HBZOPT), EC 2.5.1.39
   4-hydroxybenzoate + all-trans-Octaprenyl diphosphate -> 3-Octaprenyl-4-hydroxybenzoate + Diphosphate  (cytosol)
   Genes: 1005566.3.4573_4.peg

17. Octaprenyl-hydroxybenzoate decarboxylase (OPHBDC), EC 4.1.1.-
   3-Octaprenyl-4-hydroxybenzoate + H+ -> 2-Octaprenylphenol + CO2  (cytosol)
   Genes: 1005566.3.4368_6.peg

18. R04987 (NOPHMO), EC 1.14.13.-
   2-Octaprenylphenol + H+ + NADPH + O2 -> 2-Octaprenyl-6-hydroxyphenol + H2O + NADP+  (cytosol)
   Genes: 1005566.3.3368.peg

19. 2-Octaprenylphenol hydroxylase (anaerobic) (OPHHX3)
   2-Octaprenylphenol + 2 ATP + 3 H2O + NAD+ -> 2-Octaprenyl-6-hydroxyphenol + 2 ADP + 3 H+ + NADH + 2 phosphate  (cytosol)

20. 2 succinyl 6 hydroxy 2 4 cyclohexadiene 1 carboxylate synthase (2S6HCC), EC 4.2.99.20, 2.2.1.9
   2-Oxoglutarate + H+ + Isochorismate <-> 2-Succinyl-6-hydroxy-2,4-cyclohexadiene-1-carboxylate + CO2 + Pyruvate  (cytosol)

21. O-succinylbenzoate-CoA synthase (SUCBZS), EC 4.2.1.-
   2-Succinyl-6-hydroxy-2,4-cyclohexadiene-1-carboxylate -> H2O + o-Succinylbenzoate  (cytosol)
   Genes: 1005566.3.2774.peg

22. o-succinylbenzoate-CoA ligase (SUCBZL), EC 6.2.1.26
   ATP + CoA + o-Succinylbenzoate -> AMP + Diphosphate + O-Succinylbenzoyl-CoA  (cytosol)
   Genes: 1005566.3.2773.peg

23. 1,4-dihydroxy-2-naphthoyl-CoA synthase (DHNAS)
   H+ + O-Succinylbenzoyl-CoA -> 1,4-Dihydroxy-2-naphthoyl-CoA + H2O  (cytosol)
   Genes: BE42_RS10070

24. 1,4-dihydroxy-2-naphthoyl-CoA hydrolase (NCOAH)
   1,4-Dihydroxy-2-naphthoyl-CoA + H2O -> CoA + 1,4-Dihydroxy-2-naphthoate + H+  (cytosol)
   Genes: 1005566.3.2198.peg

25. naphthoate synthase (NPHS), EC 4.1.3.36
   O-Succinylbenzoyl-CoA -> CoA + 1,4-Dihydroxy-2-naphthoate  (cytosol)
   Genes: 1005566.3.2775.peg

26. isochorismate synthase (ICHORS), EC 5.4.99.6
   chorismate <-> Isochorismate  (cytosol)
   Genes: 1005566.3.2778.peg

27. 2-succinyl-5-enolpyruvyl-6-hydroxy-3-cyclohexene-1-carboxylic-acid synthase (SEPHCHS), EC 2.2.1.9
   2-Oxoglutarate + H+ + Isochorismate -> 2-Succinyl-5-enolpyruvyl-6-hydroxy-3-cyclohexene-1-carboxylate + CO2  (cytosol)
   Genes: 1005566.3.2777.peg

28. 2-succinyl-6-hydroxy-2,4-cyclohexadiene-1-carboxylate synthase (SHCHCS3), EC 4.2.99.20
   2-Succinyl-5-enolpyruvyl-6-hydroxy-3-cyclohexene-1-carboxylate -> 2-Succinyl-6-hydroxy-2,4-cyclohexadiene-1-carboxylate + Pyruvate  (cytosol)
   Genes: 1005566.3.2776.peg